Reactions with no subsystem in an organism or community that the file does not name (part 12 of 102)
Subsystem of gapseq_com (YunliEricHsieh/IMIC), a genome-scale metabolic model of an organism or community that the file does not name. It holds 28846 reactions and 7829 genes.

- MNXM3 + MNXM1105732 + MNXM1107410 -> MNXM1 + MNXM9 + MNXM40333 + MNXM732162 in the cytosol_3. MNXR152000_c3, encoded by (HLX45_01555 or HLX45_04390 or HLX45_09090) and HLX45_01560.
- MNXM1 + MNXM1102072 -> MNXM13 + MNXM1103325 in the cytosol_3. MNXR190583_c3, encoded by (HLX45_00135 or HLX45_11830) and HLX45_07255.
- MNXM1103325 + MNXM118 -> MNXM1 + MNXM1101977 + MNXM124 in the cytosol_3. MNXR190686_c3, encoded by HLX45_07365.
- MNXM9 + MNXM1101977 -> MNXM168 + MNXM1103415 in the cytosol_3. MNXR188451_c3, encoded by HLX45_12435.
- MNXM168 + MNXM1103415 -> MNXM9 + MNXM1101977 in the cytosol_3. MNXR188451_c3_r, encoded by HLX45_00865.
- MNXM1 + MNXM1101977 + MNXM1128 -> MNXM1102072 in the cytosol_3. MNXR190555_c3_r, encoded by HLX45_07440.
- MNXM1102072 -> MNXM1 + MNXM1101977 + MNXM1128 in the cytosol_3. MNXR190555_c3, encoded by (HLX45_00135 or HLX45_11830) and HLX45_07255.
- MNXM1 + MNXM1101977 + MNXM124 -> MNXM1103325 + MNXM118 in the cytosol_3. MNXR190686_c3_r, encoded by HLX45_08310.
- MNXM1103325 + MNXM124 -> MNXM1 + MNXM1101977 + MNXM408 in the cytosol_3. MNXR190714_c3, encoded by HLX45_03705 or HLX45_09435.
- MNXM1 + MNXM1101977 + MNXM408 -> MNXM1103325 + MNXM124 in the cytosol_3. MNXR190714_c3_r, encoded by HLX45_06820.
- MNXM1103325 + MNXM943 -> MNXM1 + MNXM1101977 + MNXM6170 in the cytosol_3. MNXR190692_c3, encoded by HLX45_06570.
- MNXM1 + MNXM1101977 + MNXM6170 -> MNXM1103325 + MNXM943 in the cytosol_3. MNXR190692_c3_r, encoded by HLX45_09885 or HLX45_11530 or HLX45_11535.
- MNXM1 + MNXM46 -> MNXM13 + MNXM23 in the cytosol_3. MNXR102097_c3, encoded by HLX45_01400 or HLX45_02140 or HLX45_05525 or HLX45_06820 or HLX45_07510 or HLX45_13045 or HLX45_13260.
- MNXM13 + MNXM1 + MNXM1104266 + 2 MNXM169 -> MNXM727276 + MNXM23 + 2 MNXM178 in the cytosol_3. MNXR135089_c3, encoded by HLX45_11180 and HLX45_13475.
- MNXM727276 + MNXM159 + 2 MNXM178 -> MNXM13 + MNXM1 + MNXM1106156 + 2 MNXM169 in the cytosol_3. MNXR189515_c3, no gene assigned.
- MNXM9 + MNXM1106156 -> MNXM727276 + MNXM1499 in the cytosol_3. MNXR188623_c3, encoded by HLX45_11095.
- MNXM727276 + MNXM1499 -> MNXM9 + MNXM1106156 in the cytosol_3. MNXR188623_c3_r, encoded by HLX45_00040.
- MNXM1104266 + MNXM1106156 -> MNXM727276 + MNXM1104585 in the cytosol_3. MNXR190496_c3, encoded by HLX45_08180 or HLX45_10495.
- MNXM727276 + MNXM1104585 -> MNXM1104266 + MNXM1106156 in the cytosol_3. MNXR190496_c3_r, encoded by HLX45_03155.
- MNXM741173 + MNXM1104266 -> MNXM1 + MNXM727276 + MNXM730 in the cytosol_3. MNXR190531_c3, encoded by HLX45_05760.
- MNXM1 + MNXM1106093 -> MNXM13 + MNXM1104266 in the cytosol_3. MNXR188377_c3, encoded by HLX45_10545.
- H2O + MNXM1104266 + MNXM46 -> MNXM1 + MNXM727276 + MNXM1107753 in the cytosol_3. MNXR190844_c3, encoded by HLX45_02595 or HLX45_06575.
- MNXM1107753 -> MNXM89661 in the cytosol_3. MNXR191571_c3, encoded by HLX45_14260.
- MNXM5 + MNXM89661 -> MNXM13 + MNXM20 + MNXM738702 in the cytosol_3. MNXR191121_c3, encoded by HLX45_02810.
- MNXM13 + H2O + MNXM3 + MNXM1105983 -> 2 MNXM1 + MNXM9 + MNXM40333 + MNXM737371 in the cytosol_3. MNXR136160_c3, no gene assigned.
- MNXM1 + MNXM1093495 -> MNXM13 + MNXM20 in the cytosol_3. MNXR105305_c3, encoded by HLX45_02810.
- MNXM13 + H2O + MNXM3 + MNXM117 -> 2 MNXM1 + MNXM9 + MNXM40333 + MNXM1122 in the cytosol_3. MNXR124092_c3, encoded by HLX45_05280.
- MNXM1 + MNXM727276 + MNXM1104627 -> H2O + MNXM1104266 + MNXM20 in the cytosol_3. MNXR188216_c3, encoded by HLX45_06575.
- MNXM1104266 + MNXM737787 -> MNXM727276 + MNXM418 in the cytosol_3. MNXR188826_c3, encoded by HLX45_03705 or HLX45_09435.
- MNXM418 + MNXM124865 -> MNXM738068 + MNXM26 in the cytosol_3. MNXR97007_c3, no gene assigned.
- MNXM3 + MNXM727276 + MNXM26 -> MNXM1 + MNXM11 + MNXM1104266 + MNXM728294 in the cytosol_3. MNXR190571_c3, encoded by HLX45_06090.
- MNXM3 + MNXM1104266 + MNXM60 -> MNXM1 + MNXM9 + MNXM40333 + MNXM1106093 in the cytosol_3. MNXR190515_c3, encoded by HLX45_03765 or HLX45_07725 or HLX45_07730 or HLX45_09565 or HLX45_09900 or HLX45_15860.
- MNXM1106093 + MNXM740696 -> MNXM727276 + MNXM731940 in the cytosol_3. MNXR145557_c3, encoded by HLX45_02095 or HLX45_05965 or HLX45_10565 or HLX45_10705.
- MNXM727276 + MNXM8 + MNXM23 -> MNXM13 + MNXM10 + MNXM1104266 in the cytosol_3. MNXR188625_c3, encoded by HLX45_14715.
- MNXM1 + MNXM77 + MNXM10 -> MNXM8 + MNXM66 in the cytosol_3. MNXR99876_c3, encoded by HLX45_07255.
- MNXM66 + MNXM12236 -> MNXM77 + MNXM89812 in the cytosol_3. MNXR135017_c3, no gene assigned.
- MNXM1 + MNXM77 + MNXM738702 -> MNXM5 + MNXM66 in the cytosol_3. MNXR99877_c3, encoded by HLX45_00095 or HLX45_06170.
- MNXM5 + MNXM1107192 -> MNXM13 + MNXM23 + MNXM738702 in the cytosol_3. MNXR101443_c3, encoded by HLX45_11505.
- MNXM13 + MNXM1 + MNXM1104774 + 2 MNXM169 -> MNXM727276 + MNXM20 + 2 MNXM178 in the cytosol_3. MNXR188596_c3, encoded by HLX45_11895.
- 2 MNXM10 + MNXM1104270 + 2 MNXM178 -> 2 MNXM8 + MNXM1104300 + 2 MNXM169 in the cytosol_3. rxn90001_c3, encoded by HLX45_01320 or HLX45_07520 or HLX45_13765.
- MNXM1104266 + MNXM1104300 -> MNXM727276 + MNXM1104699 in the cytosol_3. MNXR152737_c3, encoded by HLX45_13830.
- MNXM727276 + MNXM1104699 -> MNXM1104266 + MNXM1104300 in the cytosol_3. MNXR152737_c3_r, encoded by HLX45_14740.
- H2O + MNXM1104266 + MNXM732866 -> MNXM1 + MNXM727276 + MNXM730929 in the cytosol_3. MNXR188277_c3, encoded by HLX45_06465 or HLX45_06470 or HLX45_07595.
- MNXM1 + MNXM20 -> MNXM13 + MNXM172 in the cytosol_3. MNXR102243_c3, encoded by HLX45_08255.
- MNXM13 + MNXM40333 + MNXM73 -> MNXM3 + MNXM46 in the cytosol_3. MNXR103099_c3_r, encoded by HLX45_00605 or HLX45_07200.
- MNXM1104679 + MNXM1446 + MNXM3 -> MNXM1 + MNXM9 + MNXM40333 + MNXM732166 in the cytosol_3. MNXR146695_c3, encoded by HLX45_11490 or HLX45_11995.
- 2 MNXM1 + 2 MNXM1107908 -> MNXM735438 + MNXM732620 in the cytosol_3. MNXR191197_c3, encoded by HLX45_00085.
- 2 MNXM732620 -> MNXM735438 + 2 H2O in the cytosol_3. MNXR96455_c3, encoded by HLX45_02600.
- MNXM735438 + 2 MNXM9868 -> 2 MNXM1 + 2 MNXM107 + 2 MNXM398 in the cytosol_3. MNXR102013_c3, encoded by HLX45_13515.
- 2 MNXM1 + MNXM107 + MNXM5156 -> H2O + MNXM1107903 + MNXM5155 in the cytosol_3. MNXR191216_c3, encoded by HLX45_10505.
- 2 MNXM1 + MNXM107 + MNXM734754 -> H2O + MNXM1107903 + MNXM731170 in the cytosol_3. MNXR135075_c3, encoded by (HLX45_01555 or HLX45_04390 or HLX45_09090) and HLX45_09095.
- 2 MNXM1 + MNXM107 + MNXM731962 -> H2O + MNXM731953 + MNXM1107903 in the cytosol_3. rxn90093_c3, no gene assigned.
- 2 MNXM731953 + MNXM731834 -> 2 MNXM1 + MNXM23 + 2 MNXM731962 in the cytosol_3. MNXR151787_c3, encoded by HLX45_01425 and (HLX45_01700 or HLX45_06480 or HLX45_09640 or HLX45_11805).
- MNXM1 + MNXM3 + MNXM1101285 -> MNXM40333 + MNXM1103285 in the cytosol_3. MNXR188119_c3, encoded by HLX45_13940.
- MNXM3 + MNXM1103285 -> MNXM40333 + MNXM1103553 in the cytosol_3. MNXR190718_c3, encoded by HLX45_07710.
- H2O + MNXM1103553 -> 2 MNXM1 + MNXM39 + MNXM397 in the cytosol_3. MNXR189646_c3, encoded by HLX45_01260.
- MNXM1 + MNXM73 + MNXM1103285 -> MNXM23 + MNXM1103553 in the cytosol_3. MNXR188179_c3, encoded by HLX45_03705 or HLX45_09435.
- 3 H2O + MNXM1103553 -> 3 MNXM1 + MNXM11 + MNXM39 + MNXM1103734 in the cytosol_3. MNXR188167_c3, encoded by HLX45_12075.
- MNXM1 + H2O + MNXM1103734 -> MNXM729302 + MNXM1532 in the cytosol_3. MNXR189560_c3, encoded by HLX45_08570.
- MNXM1 + MNXM738702 + MNXM1532 -> MNXM5 + MNXM1178 in the cytosol_3. MNXR95898_c3_r, encoded by HLX45_01400 or HLX45_02140 or HLX45_05525 or HLX45_06820 or HLX45_07510 or HLX45_13045 or HLX45_13260.
- MNXM5 + MNXM1178 -> MNXM1 + MNXM738702 + MNXM1532 in the cytosol_3. MNXR95898_c3, encoded by HLX45_07180 and HLX45_07185.
- MNXM1 + MNXM529 -> MNXM13 + MNXM1106164 in the cytosol_3. MNXR190874_c3, encoded by HLX45_07205.
- H2O + MNXM8 + MNXM1106164 -> MNXM1 + MNXM10 + MNXM729302 + MNXM1108542 in the cytosol_3. MNXR146932_c3, encoded by HLX45_00155.
- 2 MNXM1 + MNXM10 + MNXM144 -> H2O + MNXM8 + MNXM736082 in the cytosol_3. MNXR152952_c3, encoded by HLX45_10490.
- H2O + MNXM8 + MNXM736082 -> 2 MNXM1 + MNXM10 + MNXM144 in the cytosol_3. MNXR152952_c3_r, encoded by HLX45_00860 or HLX45_11095.
- MNXM1 + MNXM10 + MNXM1104270 -> MNXM8 + MNXM1104300 in the cytosol_3. MNXR152811_c3, encoded by HLX45_01270.
- MNXM26 + MNXM1104300 -> MNXM1104266 + MNXM458 in the cytosol_3. MNXR147175_c3, encoded by HLX45_06570 or HLX45_08075.
- MNXM1104266 + MNXM353 -> MNXM727276 + MNXM739517 in the cytosol_3. MNXR145261_c3, encoded by HLX45_00115.
- MNXM727276 + MNXM8 + MNXM75 -> MNXM1 + MNXM10 + MNXM1104266 in the cytosol_3. MNXR190509_c3, encoded by HLX45_00090.
- 2 MNXM1 + MNXM10 + MNXM1105060 -> MNXM8 + MNXM114 in the cytosol_3. MNXR102303_c3, encoded by HLX45_01400 or HLX45_02140 or HLX45_05525 or HLX45_06820 or HLX45_07510 or HLX45_13045 or HLX45_13260.
- MNXM3 + MNXM114 + MNXM90667 -> 2 MNXM1 + MNXM11 + MNXM728294 + MNXM732984 in the cytosol_3. MNXR146137_c3, encoded by HLX45_10505.
- MNXM1 + MNXM11 + MNXM1103365 -> MNXM1104453 + MNXM736127 in the cytosol_3. MNXR152886_c3, encoded by HLX45_05280.
- MNXM1104453 + MNXM168 -> MNXM1 + MNXM11 + MNXM728294 in the cytosol_3. MNXR190607_c3, encoded by HLX45_05390 or HLX45_10280 or HLX45_11400 or HLX45_15585.
- MNXM11 + MNXM8 -> MNXM3 + MNXM355 in the cytosol_3. MNXR95841_c3_r, encoded by HLX45_12335.
- MNXM3 + MNXM355 -> MNXM11 + MNXM8 in the cytosol_3. MNXR95841_c3, encoded by HLX45_06570.
- MNXM1105937 + MNXM11 -> MNXM3 + MNXM1105928 in the cytosol_3. MNXR192639_c3_r, encoded by HLX45_02810.
- 2 MNXM1 + MNXM738702 + MNXM1105928 -> MNXM5 + MNXM1107623 in the cytosol_3. MNXR192655_c3, encoded by HLX45_02800.
- H2O + MNXM741173 + MNXM5 -> MNXM1 + MNXM729302 + MNXM20 + MNXM738702 in the cytosol_3. MNXR100086_c3, encoded by HLX45_02665.
- MNXM1 + MNXM1106164 -> MNXM13 + MNXM943 in the cytosol_3. MNXR188327_c3, encoded by HLX45_03550 or HLX45_08365.
- MNXM13 + MNXM2328 -> MNXM1 + MNXM2588 in the cytosol_3. MNXR109366_c3_r, encoded by HLX45_01695 or HLX45_06475 or HLX45_06805.
- MNXM1 + MNXM1108206 -> MNXM13 + MNXM144 in the cytosol_3. MNXR96077_c3, encoded by HLX45_13515.
- MNXM13 + MNXM740461 -> MNXM1 + MNXM29 + MNXM741253 in the cytosol_3. MNXR144963_c3_r, encoded by HLX45_04380 or HLX45_09100 or HLX45_15655.
- MNXM1 + MNXM3 + MNXM1103302 -> MNXM40333 + MNXM1102191 in the cytosol_3. MNXR190870_c3, encoded by HLX45_08160 and (HLX45_08165 or HLX45_13540).
- MNXM3 + MNXM1102191 -> MNXM40333 + MNXM1103718 in the cytosol_3. MNXR188503_c3, encoded by HLX45_06090.
- MNXM1103718 + MNXM1107898 -> MNXM1 + MNXM1102191 + MNXM1106095 in the cytosol_3. MNXR173114_c3, encoded by HLX45_07180 and HLX45_07185.
- MNXM1 + MNXM73 + MNXM1102191 -> MNXM23 + MNXM1103718 in the cytosol_3. MNXR188730_c3, encoded by HLX45_03765 or HLX45_07730 or HLX45_09900.
- MNXM1103718 + MNXM733314 -> MNXM1 + MNXM1102191 + MNXM507505 in the cytosol_3. MNXR134290_c3, encoded by HLX45_15110.
- MNXM1102191 + MNXM741334 -> H2O + MNXM411 + MNXM729079 in the cytosol_3. MNXR146329_c3, encoded by HLX45_03670 and HLX45_03675 and HLX45_03870.
- MNXM3 + MNXM411 -> MNXM40333 + MNXM360 in the cytosol_3. MNXR101939_c3, encoded by (HLX45_00780 and (HLX45_01320 or HLX45_01400 or HLX45_01425 or HLX45_01700 or HLX45_02140 or HLX45_02800 or HLX45_03765 or HLX45_03845 or HLX45_03930 or HLX45_04325 or HLX45_04475 or HLX45_05355 or HLX45_05525 or HLX45_05745 or HLX45_05895 or HLX45_05900 or HLX45_06345 or HLX45_06465 or HLX45_06470 or HLX45_06600 or HLX45_06820 or HLX45_06825 or HLX45_07510 or HLX45_07520 or HLX45_07725 or HLX45_07730 or HLX45_08570 or HLX45_09640 or HLX45_09900 or HLX45_11800 or HLX45_11985 or HLX45_13045 or HLX45_13260 or HLX45_13765 or HLX45_14715 or HLX45_15110 or HLX45_15280 or HLX45_15510 or HLX45_15860) and HLX45_05855 and HLX45_06980 and HLX45_06985 and (HLX45_11530 or HLX45_11535) and HLX45_14625) or HLX45_04685.
- MNXM1103104 + MNXM360 -> MNXM1 + MNXM1104823 + MNXM411 in the cytosol_3. MNXR190896_c3, encoded by HLX45_14455.
- MNXM1 + MNXM739527 -> MNXM13 + MNXM328 in the cytosol_3. MNXR95940_c3, encoded by HLX45_13090.
- MNXM13 + MNXM7305 -> 2 MNXM1 + MNXM11393 in the cytosol_3. MNXR136228_c3_r, no gene assigned.
- 2 MNXM1 + MNXM11393 -> MNXM13 + MNXM7305 in the cytosol_3. MNXR136228_c3, encoded by HLX45_05170.
- MNXM13 + MNXM7294 -> 2 MNXM1 + MNXM11359 in the cytosol_3. MNXR136229_c3_r, no gene assigned.
- 2 MNXM1 + MNXM11359 -> MNXM13 + MNXM7294 in the cytosol_3. MNXR136229_c3, encoded by HLX45_05170.
- MNXM13 + MNXM7308 -> 2 MNXM1 + MNXM11399 in the cytosol_3. MNXR136230_c3_r, encoded by HLX45_02945 or HLX45_11920.
- 2 MNXM1 + MNXM11399 -> MNXM13 + MNXM7308 in the cytosol_3. MNXR136230_c3, encoded by HLX45_05170.
- MNXM13 + MNXM7307 -> 2 MNXM1 + MNXM11397 in the cytosol_3. MNXR136231_c3_r, no gene assigned.
- 2 MNXM1 + MNXM11397 -> MNXM13 + MNXM7307 in the cytosol_3. MNXR136231_c3, no gene assigned.
- MNXM13 + MNXM7295 -> 2 MNXM1 + MNXM11361 in the cytosol_3. MNXR136232_c3_r, no gene assigned.
- 2 MNXM1 + MNXM11361 -> MNXM13 + MNXM7295 in the cytosol_3. MNXR136232_c3, no gene assigned.
- MNXM13 + MNXM7306 -> 2 MNXM1 + MNXM11395 in the cytosol_3. MNXR136233_c3_r, encoded by HLX45_02420 or HLX45_13480 or HLX45_14905.
- 2 MNXM1 + MNXM11395 -> MNXM13 + MNXM7306 in the cytosol_3. MNXR136233_c3, no gene assigned.
- MNXM13 + 2 MNXM1 + MNXM2328 -> MNXM5657 in the cytosol_3. MNXR112361_c3_r, encoded by HLX45_03180.
- MNXM5657 -> MNXM13 + 2 MNXM1 + MNXM2328 in the cytosol_3. MNXR112361_c3, encoded by HLX45_03765 or HLX45_07725 or HLX45_07730 or HLX45_09900 or HLX45_15860.
- MNXM13 + MNXM1106164 -> MNXM1 + MNXM529 in the cytosol_3. MNXR190874_c3_r, no gene assigned.
- MNXM1 + MNXM256 + MNXM20 -> MNXM13 + MNXM3480 in the cytosol_3. MNXR105310_c3, encoded by HLX45_05485.
- MNXM3480 + MNXM1024 -> MNXM256 + MNXM735017 in the cytosol_3. MNXR146793_c3, encoded by HLX45_03490.
- MNXM3 + MNXM256 -> MNXM40333 + MNXM1341 in the cytosol_3. MNXR104888_c3, encoded by HLX45_01240 or HLX45_01635 or HLX45_05895 or HLX45_06825 or HLX45_06975 or HLX45_09565 or HLX45_12265 or HLX45_14705.
- MNXM40333 + MNXM741334 -> H2O + MNXM735047 + MNXM729079 in the cytosol_3. MNXR146317_c3, encoded by HLX45_06190 or HLX45_11600.
- MNXM1 + MNXM738702 + MNXM729079 -> MNXM5 + MNXM741334 in the cytosol_3. MNXR146530_c3, encoded by HLX45_06040 or HLX45_07415 or HLX45_07695 or HLX45_08895 or HLX45_09665 or HLX45_12545 or HLX45_12970 or HLX45_14965 or HLX45_02620.
- H2O + MNXM5 + MNXM770 -> 2 MNXM1 + MNXM20 + MNXM738702 in the cytosol_3. MNXR106443_c3, encoded by HLX45_05390 or HLX45_10280 or HLX45_11400 or HLX45_15585.
- MNXM1 + MNXM73 + MNXM1104559 -> MNXM23 + MNXM1103428 in the cytosol_3. MNXR189836_c3, encoded by HLX45_05560.
- H2O + MNXM1103428 -> 2 MNXM1 + MNXM11 + MNXM1101868 in the cytosol_3. MNXR188549_c3, encoded by HLX45_00115.
- H2O + MNXM1101868 -> MNXM9 + MNXM1103335 in the cytosol_3. MNXR188527_c3, encoded by HLX45_01425 and (HLX45_01700 or HLX45_06480 or HLX45_09640 or HLX45_11805).
- MNXM9 + MNXM1103335 -> MNXM1103205 + MNXM732487 in the cytosol_3. MNXR132656_c3, encoded by HLX45_13090.
- MNXM1103205 -> MNXM1104056 in the cytosol_3. MNXR189820_c3, encoded by HLX45_15555.
- MNXM3 + MNXM1104056 -> MNXM1 + MNXM728294 + MNXM1104453 in the cytosol_3. MNXR189826_c3, encoded by HLX45_03180.
- MNXM1104453 + MNXM158 -> MNXM1 + MNXM11 + MNXM1104823 in the cytosol_3. MNXR188980_c3, encoded by HLX45_04325 or HLX45_07550.
- MNXM11 + MNXM1104702 -> MNXM1101474 + MNXM1106068 in the cytosol_3. MNXR152166_c3_r, encoded by HLX45_12335.
- MNXM1101474 + MNXM1106067 -> MNXM11 + MNXM1104754 in the cytosol_3. MNXR144933_c3, encoded by HLX45_06365.
- MNXM1104754 + MNXM738571 -> MNXM1102128 + MNXM741363 in the cytosol_3. MNXR147757_c3, encoded by HLX45_00605.
- MNXM1102128 + MNXM741334 -> H2O + MNXM572 + MNXM729079 in the cytosol_3. MNXR146335_c3, encoded by HLX45_03765 or HLX45_07725 or HLX45_07730 or HLX45_09565 or HLX45_09900 or HLX45_15860.
- MNXM3 + MNXM572 -> MNXM40333 + MNXM452 in the cytosol_3. MNXR101938_c3, encoded by HLX45_03765 or HLX45_07725 or HLX45_07730 or HLX45_09565 or HLX45_09900 or HLX45_15860.
- 2 MNXM40333 -> MNXM1 + MNXM3 + MNXM728294 in the cytosol_3. MNXR95450_c3_r, encoded by HLX45_04490 or HLX45_08045 or HLX45_14035.
- 3 MNXM1 + 3 MNXM738702 + MNXM726339 -> 3 H2O + 3 MNXM5 + MNXM124865 in the cytosol_3. MNXR104650_c3, encoded by HLX45_09295 and HLX45_10810.
- MNXM739517 + MNXM124865 -> MNXM26 + MNXM123 in the cytosol_3. MNXR152924_c3, encoded by HLX45_07365.
- MNXM1102072 + MNXM123 -> MNXM1 + MNXM738804 + MNXM1102167 in the cytosol_3. MNXR188219_c3, encoded by HLX45_01400 or HLX45_02140 or HLX45_05525 or HLX45_06820 or HLX45_07510 or HLX45_13260.
- MNXM1 + MNXM1102167 + MNXM300 -> MNXM1102072 + MNXM29 in the cytosol_3. MNXR188155_c3_r, encoded by HLX45_13590.
- MNXM1102072 + MNXM29 -> MNXM1 + MNXM1102167 + MNXM300 in the cytosol_3. MNXR188155_c3, encoded by HLX45_11000.
- MNXM1 + MNXM1102167 + MNXM726760 -> MNXM1102072 + MNXM3507 in the cytosol_3. MNXR107476_c3_r, encoded by HLX45_01400 or HLX45_02140 or HLX45_05525 or HLX45_06820 or HLX45_07510 or HLX45_13045 or HLX45_13260.
- MNXM1102072 + MNXM3507 -> MNXM1 + MNXM1102167 + MNXM726760 in the cytosol_3. MNXR107476_c3, encoded by HLX45_14455.
- MNXM1 + 2 MNXM1102167 + MNXM739345 -> 2 MNXM1102072 + MNXM414 in the cytosol_3. MNXR146715_c3_r, no gene assigned.
- 2 MNXM1102072 + MNXM414 -> MNXM1 + 2 MNXM1102167 + MNXM739345 in the cytosol_3. MNXR146715_c3, no gene assigned.
- MNXM1 + MNXM1102167 + MNXM573 -> MNXM1102072 + MNXM726800 in the cytosol_3. MNXR108123_c3_r, encoded by HLX45_01425 and (HLX45_01700 or HLX45_06480 or HLX45_09640 or HLX45_11805).
- MNXM1102072 + MNXM726800 -> MNXM1 + MNXM1102167 + MNXM573 in the cytosol_3. MNXR108123_c3, encoded by HLX45_02810.
- MNXM1 + MNXM1102167 + MNXM858 -> MNXM1102072 + MNXM4498 in the cytosol_3. MNXR110361_c3_r, encoded by HLX45_01320 or HLX45_07520 or HLX45_13765.
- MNXM1102072 + MNXM6707 -> MNXM1 + MNXM1102167 + MNXM6067 in the cytosol_3. MNXR109269_c3, encoded by HLX45_01400 or HLX45_02140 or HLX45_06820 or HLX45_07510 or HLX45_13260.
- MNXM1 + MNXM1102167 + MNXM880 -> MNXM1102072 + MNXM739671 in the cytosol_3. MNXR143579_c3_r, encoded by HLX45_01400 or HLX45_02140 or HLX45_06820 or HLX45_07510 or HLX45_13260.
- MNXM1102072 + MNXM1903 -> MNXM1 + MNXM1102167 + MNXM90440 in the cytosol_3. MNXR188982_c3, encoded by HLX45_06180.
- MNXM1 + MNXM1102167 + MNXM2283 -> MNXM1102072 + MNXM3506 in the cytosol_3. MNXR110363_c3_r, encoded by HLX45_07190.
- MNXM1102072 + MNXM4498 -> MNXM1 + MNXM1102167 + MNXM858 in the cytosol_3. MNXR110361_c3, encoded by HLX45_01695 or HLX45_06475 or HLX45_06805.
- MNXM1 + MNXM1102167 + MNXM2865 -> MNXM1102072 + MNXM735225 in the cytosol_3. MNXR110364_c3_r, encoded by HLX45_07190.
- MNXM1102072 + MNXM739671 -> MNXM1 + MNXM1102167 + MNXM880 in the cytosol_3. MNXR143579_c3, encoded by HLX45_12980.
- MNXM1 + MNXM1102167 + MNXM2152 -> MNXM1102072 + MNXM414 in the cytosol_3. MNXR110922_c3_r, encoded by HLX45_14905.
- MNXM1102072 + MNXM3506 -> MNXM1 + MNXM1102167 + MNXM2283 in the cytosol_3. MNXR110363_c3, encoded by HLX45_13535.
- MNXM1102167 + MNXM739345 -> MNXM1102072 + MNXM2152 in the cytosol_3. MNXR149828_c3_r, encoded by HLX45_00510 or HLX45_06190.
- MNXM1102072 + MNXM735225 -> MNXM1 + MNXM1102167 + MNXM2865 in the cytosol_3. MNXR110364_c3, encoded by HLX45_06820 or HLX45_07510.
- MNXM1 + MNXM738804 + MNXM1102167 -> MNXM1102072 + MNXM123 in the cytosol_3. MNXR188219_c3_r, no gene assigned.
- MNXM1102072 + MNXM35431 -> MNXM1 + MNXM1102167 + MNXM1106873 in the cytosol_3. MNXR153385_c3, encoded by HLX45_13265.
- 2 MNXM1 + H2O + MNXM802 -> MNXM13 + MNXM729302 + MNXM144 in the cytosol_3. MNXR96347_c3, encoded by HLX45_02405.
- MNXM3 + MNXM144 + MNXM593 -> 2 MNXM1 + MNXM11 + MNXM728294 + MNXM734864 in the cytosol_3. MNXR102345_c3, encoded by HLX45_01400 or HLX45_02140 or HLX45_05525 or HLX45_06820 or HLX45_07510 or HLX45_13045 or HLX45_13260.
- MNXM11 + MNXM1104529 -> MNXM1101474 + MNXM729920 in the cytosol_3. MNXR146658_c3_r, encoded by HLX45_01240 or HLX45_01635 or HLX45_05895 or HLX45_06825 or HLX45_06975 or HLX45_09565 or HLX45_12265 or HLX45_14705.
- MNXM1101474 + MNXM1104207 -> MNXM1 + MNXM1102128 + MNXM1103302 in the cytosol_3. MNXR189000_c3, encoded by HLX45_02390.
- MNXM40333 + MNXM1102128 -> MNXM1 + MNXM3 + MNXM1104823 in the cytosol_3. MNXR188974_c3_r, encoded by HLX45_02810.
- MNXM1 + MNXM1107904 -> MNXM13 + MNXM1106156 in the cytosol_3. MNXR191992_c3, encoded by HLX45_13830.
- H2O + MNXM46 + MNXM1106156 -> MNXM1 + MNXM727276 + MNXM1108543 in the cytosol_3. MNXR191988_c3, encoded by HLX45_03910.
- MNXM1108543 -> H2O + MNXM1792 in the cytosol_3. MNXR191986_c3, encoded by HLX45_09615.
- H2O + MNXM1792 -> MNXM1108543 in the cytosol_3. MNXR191986_c3_r, encoded by HLX45_14455.
- MNXM1108543 -> MNXM23 + MNXM25 in the cytosol_3. MNXR145550_c3, encoded by HLX45_02945.
- MNXM3 + MNXM23 + MNXM60 -> MNXM1 + MNXM9 + MNXM40333 + MNXM46 in the cytosol_3. MNXR102391_c3, encoded by HLX45_05310.
- MNXM1 + MNXM1103557 -> MNXM13 + MNXM1104823 in the cytosol_3. MNXR188594_c3, encoded by HLX45_01520.
- MNXM1 + MNXM1105740 -> MNXM13 + MNXM159 in the cytosol_3. MNXR192572_c3, encoded by HLX45_00040.
- MNXM1705 + MNXM159 -> MNXM256 + MNXM726902 in the cytosol_3. MNXR151559_c3, encoded by HLX45_01430 or HLX45_01705 or HLX45_06035 or HLX45_06160 or HLX45_06465 or HLX45_06470 or HLX45_08855 or HLX45_09635.
- MNXM256 + MNXM186 -> MNXM739946 + MNXM1108350 in the cytosol_3. MNXR110598_c3, encoded by HLX45_01400 or HLX45_02140 or HLX45_06820 or HLX45_07510 or HLX45_13260.
- MNXM736417 + MNXM1108350 -> MNXM256 + MNXM460 in the cytosol_3. MNXR110599_c3, encoded by HLX45_02410.
- MNXM256 + MNXM733314 -> MNXM1104056 + MNXM1108350 in the cytosol_3. MNXR143595_c3, encoded by HLX45_01640 or HLX45_03540.
- MNXM158 + MNXM1104056 -> H2O + MNXM2276 in the cytosol_3. MNXR188712_c3, encoded by HLX45_12075.
- H2O + MNXM2276 -> MNXM158 + MNXM1104056 in the cytosol_3. MNXR188712_c3_r, encoded by HLX45_09930.
- MNXM1104056 -> MNXM145 in the cytosol_3. MNXR189850_c3, encoded by HLX45_10700.
- MNXM145 -> MNXM186 in the cytosol_3. MNXR104083_c3, encoded by HLX45_05845 and HLX45_06985 and HLX45_14225.
- MNXM736417 + MNXM186 -> MNXM460 + MNXM739946 in the cytosol_3. MNXR106991_c3, encoded by HLX45_03910.
- MNXM3 + MNXM460 -> MNXM1 + MNXM40333 + MNXM77 in the cytosol_3. MNXR97361_c3, encoded by HLX45_07015.
- MNXM1 + MNXM738702 + MNXM1108073 -> MNXM9 + MNXM5 + MNXM739946 in the cytosol_3. MNXR191945_c3, encoded by HLX45_01135 or HLX45_15280.
- 2 H2O + MNXM5 + MNXM1105060 -> MNXM1 + MNXM741173 + MNXM738702 in the cytosol_3. MNXR106651_c3, encoded by HLX45_00115.
- MNXM1 + MNXM73 + MNXM735047 -> MNXM23 + MNXM286 in the cytosol_3. MNXR97145_c3, encoded by HLX45_01135 or HLX45_15280.
- MNXM23 + MNXM1107904 -> MNXM46 + MNXM1106156 in the cytosol_3. MNXR106756_c3, encoded by HLX45_03910.
- MNXM3 + MNXM60 + MNXM1106156 -> MNXM1 + MNXM9 + MNXM40333 + MNXM1107904 in the cytosol_3. MNXR188686_c3, encoded by HLX45_01240 or HLX45_01635 or HLX45_12265.
- MNXM1107904 -> MNXM738783 in the cytosol_3. MNXR101657_c3_r, encoded by HLX45_09020.
- MNXM738783 -> MNXM1107904 in the cytosol_3. MNXR101657_c3, encoded by (HLX45_00780 and (HLX45_01320 or HLX45_01400 or HLX45_01425 or HLX45_01700 or HLX45_02140 or HLX45_02800 or HLX45_03765 or HLX45_03845 or HLX45_03930 or HLX45_04325 or HLX45_04475 or HLX45_05355 or HLX45_05525 or HLX45_05745 or HLX45_05895 or HLX45_05900 or HLX45_06345 or HLX45_06465 or HLX45_06470 or HLX45_06600 or HLX45_06820 or HLX45_06825 or HLX45_07510 or HLX45_07520 or HLX45_07725 or HLX45_07730 or HLX45_08570 or HLX45_09640 or HLX45_09900 or HLX45_11800 or HLX45_11985 or HLX45_13045 or HLX45_13260 or HLX45_13765 or HLX45_14715 or HLX45_15110 or HLX45_15280 or HLX45_15510 or HLX45_15860) and HLX45_05855 and HLX45_06980 and HLX45_06985 and (HLX45_11530 or HLX45_11535) and HLX45_14625) or HLX45_04685.
- MNXM1 + MNXM738783 -> MNXM13 + MNXM1106156 in the cytosol_3. MNXR123164_c3, encoded by HLX45_01400 or HLX45_02140 or HLX45_06820 or HLX45_07510 or HLX45_13045 or HLX45_13260.
- MNXM1106156 + MNXM1104082 -> MNXM727276 + MNXM1104105 in the cytosol_3. MNXR146395_c3, no gene assigned.
- MNXM727276 + MNXM1104105 -> MNXM1106156 + MNXM1104082 in the cytosol_3. MNXR146395_c3_r, encoded by HLX45_15355.
- MNXM1106156 + MNXM1104495 -> MNXM727276 + MNXM726584 in the cytosol_3. MNXR189183_c3, encoded by HLX45_03980.
- MNXM727276 + MNXM726584 -> MNXM1106156 + MNXM1104495 in the cytosol_3. MNXR189183_c3_r, encoded by HLX45_08705.
- MNXM25 + MNXM1106156 -> MNXM1094052 + MNXM1104774 in the cytosol_3. MNXR188690_c3, encoded by HLX45_06190 or HLX45_06625.
- MNXM3 + MNXM727276 + MNXM1094052 -> MNXM1 + MNXM11 + MNXM728294 + MNXM1106156 in the cytosol_3. MNXR190519_c3, encoded by HLX45_03910.
- MNXM1106156 + MNXM1103837 -> MNXM727276 + MNXM1104147 in the cytosol_3. MNXR188833_c3, encoded by HLX45_00090.
- MNXM727276 + MNXM1104147 -> MNXM1106156 + MNXM726654 in the cytosol_3. MNXR134477_c3, encoded by HLX45_07205.
- MNXM46 + MNXM1106156 -> MNXM23 + MNXM1107904 in the cytosol_3. MNXR106756_c3_r, encoded by HLX45_14860 or HLX45_15770.
- MNXM1 + MNXM23 + MNXM1024 -> MNXM13 + MNXM730605 in the cytosol_3. MNXR145926_c3, encoded by HLX45_08700.
- MNXM727276 + MNXM730605 -> MNXM1104266 + MNXM1277 in the cytosol_3. MNXR189782_c3_r, encoded by HLX45_11575.
- H2O + MNXM1104266 + MNXM1103802 -> MNXM1 + MNXM727276 + MNXM1104235 in the cytosol_3. MNXR145223_c3, no gene assigned.
- MNXM1104235 -> MNXM1104266 + MNXM729595 in the cytosol_3. MNXR145225_c3, encoded by HLX45_12335.
- MNXM1104266 + MNXM1104065 -> MNXM1 + MNXM727276 + MNXM1105999 in the cytosol_3. MNXR190527_c3, encoded by HLX45_03910.
- H2O + MNXM1105999 -> MNXM26 + MNXM1104065 in the cytosol_3. MNXR190617_c3, encoded by HLX45_03910.
- H2O + MNXM1104065 -> MNXM729302 + MNXM1107898 in the cytosol_3. MNXR115917_c3, encoded by HLX45_11300.
- MNXM37 + MNXM1107898 -> MNXM741173 + MNXM1104065 in the cytosol_3. MNXR144996_c3, encoded by HLX45_01240 or HLX45_01635 or HLX45_05895 or HLX45_06825 or HLX45_06975 or HLX45_09565 or HLX45_12265 or HLX45_14705.
- MNXM741173 + MNXM1104065 -> MNXM37 + MNXM1107898 in the cytosol_3. MNXR144996_c3_r, encoded by HLX45_04325 or HLX45_07550.
- MNXM1101474 + MNXM1107898 -> MNXM1 + MNXM1102128 + MNXM1106095 in the cytosol_3. MNXR173115_c3, encoded by HLX45_08570.
- MNXM1102128 + MNXM1104134 -> MNXM1104890 + MNXM734122 in the cytosol_3. MNXR188966_c3_r, encoded by HLX45_01320 or HLX45_07520 or HLX45_13765.
- MNXM1104890 + MNXM734122 -> MNXM1102128 + MNXM1104134 in the cytosol_3. MNXR188966_c3, encoded by HLX45_01240 or HLX45_01635 or HLX45_05895 or HLX45_06825 or HLX45_06975 or HLX45_09565 or HLX45_12265 or HLX45_14705.
- MNXM1102128 + MNXM1103774 -> MNXM1104890 + MNXM730462 in the cytosol_3. MNXR188968_c3_r, encoded by HLX45_01320 or HLX45_07520.
- 2 MNXM1 + 2 MNXM1104890 + MNXM737082 -> 2 MNXM1102128 + MNXM1104084 in the cytosol_3. MNXR146698_c3, no gene assigned.
- MNXM1102128 + MNXM1104136 -> MNXM1103903 + MNXM1104890 in the cytosol_3. MNXR146701_c3_r, encoded by HLX45_01240 or HLX45_01635 or HLX45_05895 or HLX45_06825 or HLX45_06975 or HLX45_09565 or HLX45_12265 or HLX45_14705.
- MNXM5 + MNXM1103903 -> MNXM1 + MNXM738702 + MNXM730402 in the cytosol_3. MNXR145250_c3, encoded by HLX45_03910.
- MNXM1102150 + MNXM1 + MNXM738702 -> MNXM5 + MNXM1104393 in the cytosol_3. MNXR145718_c3, encoded by HLX45_03765 or HLX45_07730 or HLX45_09900.
- MNXM123 + MNXM1104393 -> MNXM1103936 + MNXM738804 in the cytosol_3. MNXR145582_c3, encoded by HLX45_07255.
- MNXM1103936 + MNXM8 -> MNXM1 + MNXM10 + MNXM281 in the cytosol_3. MNXR190916_c3, encoded by HLX45_03910.
- MNXM1 + MNXM10 + MNXM361 -> MNXM8 + MNXM353 in the cytosol_3. MNXR100735_c3, encoded by HLX45_03015.
- MNXM3 + MNXM353 -> MNXM1 + MNXM40333 + MNXM1334 in the cytosol_3. MNXR100737_c3, encoded by HLX45_00115.
- H2O + MNXM1334 -> MNXM9 + MNXM142 in the cytosol_3. MNXR104846_c3, encoded by HLX45_08530 or HLX45_13120.
- MNXM142 -> MNXM729302 + MNXM159 in the cytosol_3. MNXR104714_c3, encoded by HLX45_00040.
- MNXM1 + MNXM23 + MNXM159 -> MNXM13 + MNXM726902 in the cytosol_3. MNXR151587_c3, encoded by HLX45_09885.
- MNXM726902 -> MNXM1105131 in the cytosol_3. MNXR191966_c3, encoded by HLX45_01400 or HLX45_02140 or HLX45_05525 or HLX45_06820 or HLX45_07510 or HLX45_13045 or HLX45_13260.
- MNXM1 + MNXM738702 + MNXM1105131 -> MNXM5 + MNXM1202 in the cytosol_3. MNXR188296_c3_r, encoded by HLX45_01400 or HLX45_02140 or HLX45_05525 or HLX45_06820 or HLX45_07510 or HLX45_13045 or HLX45_13260.
- MNXM5 + MNXM1202 -> MNXM1 + MNXM738702 + MNXM1105131 in the cytosol_3. MNXR188296_c3, encoded by HLX45_02140 or HLX45_06820 or HLX45_07510 or HLX45_13045 or HLX45_13260.
- MNXM1105131 -> MNXM726902 in the cytosol_3. MNXR191966_c3_r, encoded by HLX45_01425 or HLX45_01700.
- MNXM1 + MNXM738702 + MNXM726902 -> MNXM5 + MNXM1202 in the cytosol_3. MNXR145320_c3, no gene assigned.
- MNXM1202 -> H2O + MNXM1103447 in the cytosol_3. MNXR190908_c3, encoded by HLX45_01400 or HLX45_02140 or HLX45_05525 or HLX45_06820 or HLX45_07510 or HLX45_13045 or HLX45_13260.
- MNXM727276 + MNXM8 + MNXM1103447 -> MNXM13 + MNXM10 + MNXM1105985 in the cytosol_3. MNXR188589_c3, encoded by HLX45_00115.
- MNXM10 + MNXM1218 -> MNXM8 + MNXM734080 in the cytosol_3. MNXR107282_c3, encoded by HLX45_03910.
- MNXM5 + MNXM734080 -> MNXM13 + MNXM145 + MNXM738702 in the cytosol_3. MNXR100389_c3, encoded by HLX45_00865.
- MNXM145 -> MNXM1 + MNXM39 + MNXM1102295 in the cytosol_3. MNXR190887_c3, encoded by HLX45_07260 or HLX45_11005.
- MNXM737103 + MNXM1102295 -> MNXM1 + 2 H2O + MNXM9 + MNXM1107755 in the cytosol_3. MNXR190029_c3, encoded by HLX45_05900.
- MNXM1 + 2 H2O + MNXM9 + MNXM1107755 -> MNXM737103 + MNXM1102295 in the cytosol_3. MNXR190029_c3_r, encoded by HLX45_01695 or HLX45_06475 or HLX45_06805.
- MNXM1 + H2O + MNXM168 -> MNXM729302 + MNXM732487 in the cytosol_3. MNXR152871_c3, encoded by HLX45_01135 or HLX45_15280.
- MNXM3 + MNXM729302 + MNXM1103300 -> 2 MNXM1 + MNXM11 + MNXM8 + MNXM728294 in the cytosol_3. MNXR188487_c3, encoded by HLX45_05280.
- MNXM11 + MNXM1104754 -> MNXM1101474 + MNXM1106067 in the cytosol_3. MNXR144933_c3_r, encoded by HLX45_01240 or HLX45_01635 or HLX45_05895 or HLX45_06825 or HLX45_06975 or HLX45_09565 or HLX45_12265 or HLX45_14705.
- MNXM3 + MNXM729302 + MNXM1101474 -> 2 MNXM1 + MNXM9 + MNXM40333 + MNXM1103718 in the cytosol_3. MNXR190281_c3, encoded by HLX45_02410.
- MNXM1103718 + MNXM1107945 -> MNXM1 + MNXM1102191 + MNXM1103932 in the cytosol_3. MNXR189052_c3, encoded by HLX45_13090.
- MNXM1103932 -> MNXM77 + MNXM739946 in the cytosol_3. MNXR146532_c3, encoded by HLX45_00225.
- H2O + MNXM5 + MNXM739946 -> 2 MNXM1 + MNXM738702 + MNXM727604 in the cytosol_3. MNXR147145_c3, encoded by HLX45_08215.
- 2 MNXM1 + MNXM738702 + MNXM1105060 -> MNXM5 + MNXM114 in the cytosol_3. MNXR102302_c3, encoded by HLX45_15585.
- MNXM114 + MNXM232 -> MNXM1 + MNXM1105060 + MNXM191 in the cytosol_3. MNXR137689_c3, encoded by HLX45_10505.
- 2 H2O + MNXM8 + MNXM1105060 -> MNXM1 + MNXM741173 + MNXM10 in the cytosol_3. MNXR102301_c3, encoded by HLX45_13265.
- MNXM1 + MNXM10 + MNXM821 -> MNXM8 + MNXM6396 in the cytosol_3. MNXR95727_c3, encoded by HLX45_01265.
- MNXM8 + MNXM6396 -> MNXM1 + MNXM10 + MNXM821 in the cytosol_3. MNXR95727_c3_r, encoded by HLX45_01400 or HLX45_02140 or HLX45_05525 or HLX45_06820 or HLX45_07510 or HLX45_13045 or HLX45_13260.
- MNXM1 + MNXM10 + MNXM1103496 -> MNXM8 + MNXM716 in the cytosol_3. MNXR107871_c3, encoded by HLX45_09030.
- H2O + MNXM8 -> 2 MNXM1 + MNXM728294 + MNXM355 in the cytosol_3. MNXR145755_c3, encoded by HLX45_10995.
- MNXM1 + MNXM738702 + MNXM1104633 -> MNXM5 + MNXM1106160 in the cytosol_3. MNXR152845_c3, encoded by HLX45_11400.
- H2O + MNXM1106160 -> MNXM1 + MNXM727276 + MNXM108 in the cytosol_3. MNXR190986_c3, encoded by HLX45_06180.
- MNXM3 + MNXM727276 + MNXM108 -> MNXM1 + MNXM11 + MNXM728294 + MNXM1106160 in the cytosol_3. MNXR191008_c3, encoded by HLX45_06810 and HLX45_06815 and HLX45_06910.
- MNXM1 + MNXM1105937 + MNXM1106160 -> MNXM1105762 + MNXM1104633 in the cytosol_3. MNXR192393_c3, encoded by HLX45_06810 and HLX45_06815.
- H2O + MNXM1104633 -> MNXM1106166 in the cytosol_3. MNXR192055_c3_r, encoded by HLX45_04475.
- MNXM8 + MNXM1106166 -> MNXM1 + MNXM10 + MNXM1104713 in the cytosol_3. MNXR192518_c3, encoded by HLX45_01695.
- MNXM1 + MNXM10 + MNXM1104649 -> MNXM8 + MNXM1105985 in the cytosol_3. MNXR126204_c3, encoded by HLX45_00115.
- MNXM735438 + 2 MNXM1105985 -> 2 H2O + 2 MNXM1104649 in the cytosol_3. MNXR190541_c3, encoded by HLX45_00115.
- MNXM1 + H2O + MNXM1104649 -> MNXM10007 in the cytosol_3. MNXR125514_c3, encoded by HLX45_00355.
- MNXM8 + MNXM10007 -> 2 MNXM1 + MNXM10 + MNXM1104585 in the cytosol_3. MNXR124968_c3, no gene assigned.
- MNXM735438 + 2 MNXM1 + 2 MNXM10 + MNXM1182 -> H2O + 2 MNXM8 + MNXM732203 in the cytosol_3. MNXR108578_c3, encoded by HLX45_01695.
- MNXM3 + MNXM8 -> MNXM1 + MNXM40333 + MNXM5 in the cytosol_3. MNXR101882_c3, encoded by HLX45_08260.
- MNXM1 + MNXM3 + MNXM432 -> MNXM40333 + MNXM735047 in the cytosol_3. MNXR96117_c3, encoded by HLX45_03035.
- MNXM40333 + MNXM92861 -> MNXM3 + MNXM56896 in the cytosol_3. MNXR106405_c3_r, encoded by HLX45_05760.
- MNXM3 + MNXM622 + MNXM738068 + MNXM76 -> MNXM13 + MNXM1 + H2O + MNXM107505 + MNXM11 + MNXM1105732 + MNXM728294 + MNXM960 in the cytosol_3. MNXR104858_c3_r, encoded by HLX45_10655.
- MNXM1105732 + MNXM69 -> MNXM23 + MNXM29 in the cytosol_3. MNXR95618_c3, no gene assigned.
- MNXM23 + MNXM361 -> MNXM1 + H2O + MNXM1137652 in the cytosol_3. MNXR125801_c3, encoded by HLX45_04460.
- MNXM1 + MNXM10 + MNXM1137652 -> H2O + MNXM8 + MNXM480 in the cytosol_3. MNXR134417_c3, encoded by HLX45_14455.
- MNXM8 + MNXM738702 -> MNXM10 + MNXM5 in the cytosol_3. MNXR101898_c3, encoded by HLX45_09565.
- 2 MNXM1 + MNXM10 + MNXM733010 -> H2O + MNXM8 + MNXM2687 in the cytosol_3. MNXR95015_c3, encoded by HLX45_02140 or HLX45_06820 or HLX45_07510 or HLX45_13045 or HLX45_13260.
- H2O + MNXM8 + MNXM2687 -> 2 MNXM1 + MNXM10 + MNXM733010 in the cytosol_3. MNXR95015_c3_r, encoded by HLX45_01400 or HLX45_02140 or HLX45_05525 or HLX45_06820 or HLX45_07510 or HLX45_13045 or HLX45_13260.
- MNXM1 + MNXM10 + MNXM1105939 -> MNXM8 + MNXM1104364 in the cytosol_3. MNXR100555_c3, no gene assigned.
- MNXM1 + MNXM1104364 -> H2O + MNXM1108440 in the cytosol_3. MNXR152451_c3_r, encoded by HLX45_11930.
- H2O + MNXM1108440 -> MNXM1 + MNXM1104364 in the cytosol_3. MNXR152451_c3, encoded by HLX45_09660.
- MNXM1 + MNXM1104774 + MNXM291 -> MNXM25 + MNXM618 in the cytosol_3. MNXR107052_c3, encoded by HLX45_13205.
- MNXM1 + MNXM25 + MNXM729663 -> MNXM738068 + MNXM820 in the cytosol_3. MNXR147683_c3, encoded by HLX45_09085.
- H2O + MNXM738068 -> MNXM1 + MNXM23 + MNXM729302 + MNXM124865 in the cytosol_3. MNXR96994_c3, encoded by HLX45_01400 or HLX45_02140 or HLX45_05525 or HLX45_06820 or HLX45_07510 or HLX45_13260.
- MNXM124865 + MNXM820 -> MNXM25 + MNXM123 in the cytosol_3. MNXR104382_c3, encoded by HLX45_13165.
- H2O + MNXM123 -> MNXM1 + MNXM729302 + MNXM159 + MNXM124865 in the cytosol_3. MNXR106902_c3, encoded by HLX45_06055.
- MNXM1 + MNXM124865 + MNXM1105116 -> MNXM727657 + MNXM738067 in the cytosol_3. MNXR147878_c3_r, encoded by HLX45_06820.
- MNXM727657 + MNXM738067 -> MNXM1 + MNXM124865 + MNXM1105116 in the cytosol_3. MNXR147878_c3, encoded by HLX45_08895.
- MNXM741173 + MNXM1105116 -> H2O + MNXM11629 in the cytosol_3. MNXR105361_c3, encoded by HLX45_05860.
- H2O + MNXM11629 -> MNXM741173 + MNXM1105116 in the cytosol_3. MNXR105361_c3_r, encoded by HLX45_01775.
- MNXM1 + MNXM741173 + MNXM1105116 -> MNXM13 + H2O + MNXM1104882 in the cytosol_3. MNXR105362_c3, encoded by HLX45_11760.
- H2O + MNXM1104882 -> MNXM741173 + MNXM4482 in the cytosol_3. MNXR108560_c3_r, encoded by HLX45_01320 or HLX45_07520.
- MNXM741173 + MNXM4482 -> H2O + MNXM1104882 in the cytosol_3. MNXR108560_c3, encoded by HLX45_08530 or HLX45_13120.
- H2O + MNXM741173 + MNXM8 -> MNXM1 + MNXM10 + MNXM729302 + MNXM20 in the cytosol_3. MNXR144972_c3, encoded by HLX45_04490 or HLX45_08045 or HLX45_14035.
- MNXM1 + MNXM10 + MNXM5666 -> H2O + MNXM8 + MNXM3152 in the cytosol_3. MNXR110813_c3, encoded by HLX45_08805.
- MNXM1104890 + MNXM3152 -> MNXM1102128 + MNXM13157 in the cytosol_3. MNXR110814_c3, encoded by HLX45_05310.
- MNXM1102128 + MNXM1104601 -> MNXM1104890 + MNXM733896 in the cytosol_3. MNXR146703_c3_r, encoded by HLX45_01400 or HLX45_02140 or HLX45_05525 or HLX45_06820 or HLX45_07510 or HLX45_13045 or HLX45_13260.
- MNXM1104890 + MNXM730462 -> MNXM1102128 + MNXM1103774 in the cytosol_3. MNXR188968_c3, encoded by HLX45_01400 or HLX45_02140 or HLX45_05525 or HLX45_06820 or HLX45_07510 or HLX45_13045 or HLX45_13260.
- MNXM1102128 + MNXM1103691 -> MNXM1104890 + MNXM732617 in the cytosol_3. MNXR188970_c3_r, encoded by HLX45_05845 and HLX45_05855.
- MNXM1103903 + MNXM1104890 -> MNXM1102128 + MNXM1104136 in the cytosol_3. MNXR146701_c3, encoded by HLX45_07015.
- MNXM1102128 + MNXM741785 -> MNXM1104890 + MNXM4971 in the cytosol_3. MNXR108835_c3_r, encoded by HLX45_10700.
- MNXM1 + MNXM1107683 + MNXM1104890 -> MNXM1102128 + MNXM737977 in the cytosol_3. MNXR147900_c3, encoded by HLX45_09215.
- MNXM1102128 + MNXM9851 -> MNXM1104890 + MNXM736913 in the cytosol_3. MNXR108836_c3_r, encoded by HLX45_09615.
- MNXM1104890 + MNXM733896 -> MNXM1102128 + MNXM1104601 in the cytosol_3. MNXR146703_c3, encoded by HLX45_09515.
- MNXM1102128 + MNXM1103684 -> MNXM1104890 + MNXM2673 in the cytosol_3. MNXR188972_c3_r, encoded by HLX45_01695.
- MNXM1104890 + MNXM732617 -> MNXM1102128 + MNXM1103691 in the cytosol_3. MNXR188970_c3, encoded by HLX45_03495.
- MNXM1102128 + MNXM739669 -> MNXM1104529 + MNXM732762 in the cytosol_3. MNXR151860_c3_r, encoded by HLX45_11435.
- MNXM1104529 + MNXM732762 -> MNXM1102128 + MNXM739669 in the cytosol_3. MNXR151860_c3, no gene assigned.
- MNXM1102128 + MNXM728115 -> MNXM1104529 + MNXM732171 in the cytosol_3. MNXR146661_c3_r, encoded by HLX45_02800.